39491.0 (lanl/friendlyNets): Amino sugar and nucleotide sugar metabolism
Organism: Agathobacter rectalis
11 reactions and 9 genes.
The model file names no subsystems; reactions are grouped by the subsystem or pathway that their identifiers have in BiGG, VMH, KEGG or MetaCyc, so a group may be only a fragment of its pathway.

1. UDP-N-acetylmuramate:NADP+ oxidoreductase, EC 1.1.1.158, 1.3.1.98
   NADP + UDP-MurNAc <=> UDP-N-acetylglucosamine enolpyruvate + NADPH + H+  (cytosol)
   Genes: UTB42192.1

2. chitobiose N-acetylglucosaminohydrolase, EC 3.2.1.52
   Chitobiose + H2O => 2 N-Acetyl-D-glucosamine  (cytosol)
   Genes: UTB43327.1

3. ATP:N-acetyl-D-glucosamine 6-phosphotransferase, EC 2.7.1.59
   ATP + N-Acetyl-D-glucosamine => ADP + H+ + N-Acetyl-D-glucosamine 6-phosphate  (cytosol)
   Genes: UTB44014.1

4. N-Acetyl-D-glucosamine-6-phosphate amidohydrolase, EC 3.5.1.25
   N-Acetyl-D-glucosamine 6-phosphate + H2O <=> Acetate + D-Glucosamine phosphate  (cytosol)
   Genes: UTB43217.1

5. D-glucosamine-6-phosphate aminohydrolase (ketol isomerizing), EC 3.5.99.6
   H2O + D-Glucosamine phosphate => NH3 + D-fructose-6-phosphate  (cytosol)
   Genes: UTB43216.1

6. D-Glucosamine 1-phosphate 1,6-phosphomutase, EC 5.4.2.10
   D-Glucosamine1-phosphate <=> D-Glucosamine phosphate  (cytosol)
   Genes: UTB43329.1

7. Acetyl-CoA:D-glucosamine-1-phosphate N-acetyltransferase, EC 2.3.1.157
   D-Glucosamine1-phosphate + Acetyl-CoA => N-Acetyl-D-glucosamine1-phosphate + CoA + H+  (cytosol)
   Genes: UTB43785.1

8. UTP:N-acetyl-alpha-D-glucosamine-1-phosphate uridylyltransferase, EC 2.7.7.23
   UTP + N-Acetyl-D-glucosamine1-phosphate => PPi + UDP-N-acetylglucosamine  (cytosol)
   Genes: UTB43785.1 or UTB43369.1

9. Phosphoenolpyruvate:UDP-N-acetyl-D-glucosamine 1-carboxyvinyl-transferase, EC 2.5.1.7
   UDP-N-acetylglucosamine + Phosphoenolpyruvate => Phosphate + UDP-N-acetylglucosamine enolpyruvate  (cytosol)
   Genes: UTB42371.1

10. UDP-N-acetyl-D-glucosamine 4-epimerase, EC 5.1.3.2, 5.1.3.7
   UDP-N-acetylglucosamine => UDP-N-acetyl-D-galactosamine  (cytosol)

11. UDP-N-acetyl-D-glucosamine 2-epimerase, EC 5.1.3.14
   UDP-N-acetylglucosamine => UDP-N-acetyl-D-mannosamine  (cytosol)

Genes: UTB43217.1, UTB43216.1, UTB42192.1, UTB42371.1, UTB43327.1, UTB43785.1, UTB44014.1, UTB43329.1, UTB43369.1